242231.10 (emmamglass/PATHGENN): Reactions with no subsystem
Organism: Neisseria gonorrhoeae FA 1090
83 reactions and 84 genes.
Identifiers like hpar:AL518_20325 are KEGG genes, often of other species, which seem to stand in for this genome's matching genes.

- 2 S-Adenosyl-L-methionine + Cobalt-precorrin 6B <-> Cobalt-precorrin 8 + 2 S-Adenosyl-homocysteine + CO2 + H+ in the cytosol. precorrin-6Y C5,15-methyltransferase (decarboxylating) (EC 2.1.1.132), encoded by hpar:AL518_20325 or tah:SU86_006525 or step:IC006_1623.
- tRNA containing 5-aminomethyl-2-thiouridine + S-Adenosyl-L-methionine <-> tRNA containing 5-methylaminomethyl-2-thiouridylate + S-Adenosyl-homocysteine + H+ in the cytosol. S-adenosyl-L-methionine:tRNA 5-methylaminomethyl-2-thiouridinemethyltransferase (EC 2.1.1.61), encoded by aqs:DKK66_00210.
- Dihydrolipoamide + NAD <-> Lipoamide + NADH + H+ in the cytosol. Dihydrolipoamide Dehydrogenase (EC 1.8.1.4), encoded by nmq:NMBM04240196_1205 or ngo:NGO0562 or ngk:NGK_0874.
- Pyruvate + H+ + Lipoamide -> S-Acetyldihydrolipoamide + CO2 in the cytosol. PYRUVATEDECARB-RXN (EC 1.2.4.1), encoded by ngo:NGO0565.
- H+ + 3-Methyl-2-oxobutanoate + Lipoamide -> S-(2-Methylpropionyl)-dihydrolipoamide + CO2 in the cytosol. 3-Methyl-2-Oxobutanoate:Lipoamide Oxidoreductase(Decarboxylating And Acceptor-2-Methylpropanoylating) (EC 1.2.4.4), encoded by sta:STHERM_c19760.
- 2-Oxo-3-methylvalerate + H+ + Lipoamide <-> S-(2-Methylbutanoyl)-dihydrolipoamide + CO2 in the cytosol. 2-oxoisovalerate dehydrogenase, putative / 3-methyl-2-oxobutanoate dehydrogenase, putative / branched-chain alpha-keto acid dehydrogenase E1 alpha subunit, putative (EC 1.2.4.4), encoded by sta:STHERM_c19760.
- Acyl-[acyl-carrier protein] + NADP <-> trans-2,3-Dehydroacyl-[acyl-carrier protein] + NADPH + H+ in the cytosol. 1.3.1.10-RXN (EC 1.3.1.104, 1.3.1.39), encoded by nme:NMB0336.
- tRNA containing cnm5s2U + H2O + O2 <-> tRNA containing 5-aminomethyl-2-thiouridine + H2O2 + Glyoxalate in the cytosol. tRNA containing 5-carboxymethylaminomethyl-2-thiouridine:oxygenoxidoreductase (EC 1.5.3.-), encoded by aqs:DKK66_00210.
- 5beta-Cholestane-3alpha,7alpha,26-triol + NAD <-> 3alpha,7alpha-Dihydroxy-5beta-cholestan-26-al + NADH + H+ in the cytosol. rxn03282 (EC 1.1.1.1), encoded by std:SPPN_10495.
- N-Acetyl-beta-D-glucosamine + ATP <-> 2-acetamido-2-deoxy-1-O-phosphonato-alpha-D-glucopyranose + ADP + H+ in the cytosol. ATP:N-acetyl-D-glucosamine 1-phosphotransferase (EC 2.7.1.162), encoded by mro:MROS_1678 or ngo:NGO1716 or ret:RHE_CH00029.
- dTDPglucose <-> dTDP-galactose in the cytosol. dTDPglucose 4-epimerase (EC 5.1.3.2), encoded by nmz:NMBNZ0533_0083 or ngo:NGO1896 or mbas:ALGA_1254.
- N-Acetylmuramoyl-Ala + H2O <-> N-Acetyl-D-muramoate + L-Alanine in the cytosol. N-Acetylmuramoyl-Ala amidohydrolase (EC 3.5.1.28), encoded by dwd:DSCW_07450 or rli:RLO149_c011420 or top:TOPB45_0428 or ngk:NGK_1784 or roc:HF520_02550.
- 0.5 L-Alanine + 0.25 L-Arginine + 0.5 L-Asparagine + 0.5 L-Aspartate + 0.05 L-Cysteine + 0.25 L-Glutamine + 0.5 L-Glutamate + 0.5 Glycine + 0.05 L-Histidine + 0.5 L-Isoleucine + 0.5 L-Leucine + 0.5 L-Lysine + 0.25 L-Methionine + 0.5 L-Phenylalanine + 0.25 L-Proline + 0.5 L-Serine + 0.5 L-Threonine + 0.05 L-Tryptophan + 0.25 L-Tyrosine + 0.5 L-Valine + H2O + 20 ATP -> Protein biosynthesis + 20 ADP + 20 Phosphate in the cytosol. Protein biosynthesis, no gene assigned.
- 0.4 Protein biosynthesis + 0.15 RNA transcription + 0.05 DNA replication + 0.05 Lipid + 0.2 Cofactor Pool + 20 H2O + 20 ATP -> Biomass + 20 ADP + 20 Phosphate in the cytosol. Biomass Reaction, no gene assigned.
- Riboflavin + NADH + 2 H+ <-> Reduced riboflavin + NAD in the cytosol. Reduced-Riboflavin:Nad+ Oxidoreductase (EC 1.5.1.30, 1.5.1.41), encoded by lje:BUE77_07795 or ngo:NGO0059.
- NADH + FAD + H+ <-> NAD + FADH2 in the cytosol. Fadh2:Nad+ Oxidoreductase (EC 1.5.1.37), encoded by lje:BUE77_07795 or ngo:NGO0059.
- ATP + Adenylylselenate <-> 3'-Phosphoadenylylselenate + ADP + H+ in the cytosol. ATP:adenylylsulfate 3'-phosphotransferase (EC 2.7.1.25), encoded by taz:TREAZ_1731 or rpa:RPA0753 or sno:Snov_3279 or brk:CWS35_01960 or pmob:HG718_01310.
- 3 Quinolinate + H+ + 5 PRPP -> 13 CO + 6 PPi + 3 Nicotinate ribonucleotide in the cytosol. Nicotinate Nucleotide Pyrophosphate Phosphoribosyltransferase Carboxylating, encoded by ngk:NGK_1858.
- tRNA uridine + C15812 + ATP <-> tRNA containing s2U + C15811 + PPi + AMP in the cytosol. [enzyme]-S-sulfanylcysteine:tRNA-uridine sulfurtransferase(ATP-hydrolysing) (EC 2.8.1.4), encoded by rxy:Rxyl_1354 or ngo:NGO1214.
- (2Z,6Z,10Z,14Z,18Z,22Z,26Z,30Z,34E,38E)-3,7,11,15,19,23,27,31,35,39,43-undecamethyltetratetraconta-2,6,10,14,18,22,26,30,34,38,42-undecaen-1-yl phosphate + UDP-glucose <-> alpha-D-Glucopyranosyl-diphospho-ditrans,octacis-undecaprenol + UMP in the cytosol. UDP-glucose:ditrans,octacis-undecaprenyl-phosphate glucose phosphotransferase (EC 2.7.8.31), encoded by met:M446_4990.
- 2-Hydroxyethyl-ThPP + Pyruvate <-> (2S)-2-hydroxy-2-methyl-3-oxobutanoate + TPP in the cytosol. (S)-2-Acetolactate pyruvate-lyase (carboxylating) (EC 2.2.1.6), encoded by rub:GBA63_11955 or ngo:NGO1236 or nme:NMB1576.
- 2-Oxobutyrate + 2-Hydroxyethyl-ThPP <-> 2-Aceto-2-hydroxybutanoate + TPP in the cytosol. (S)-2-Aceto-2-hydroxybutanoate pyruvate-lyase (carboxylating) (EC 2.2.1.6), encoded by rub:GBA63_11955 or ngo:NGO1236 or nme:NMB1576.
- Pyruvate + 2-Hydroxyethyl-ThPP <-> TPP + ALCTT in the cytosol. 2-Acetolactate pyruvate-lyase (carboxylating) (EC 2.2.1.6), encoded by rub:GBA63_11955 or ngo:NGO1236 or nme:NMB1576.
- D-Glucuronyl-N-acetyl-1,3-beta-D-galactosaminylproteoglycan + UDP-N-acetyl-D-galactosamine <-> N-Acetyl-beta-D-galactosaminyl-1,4-beta-D-glucuronyl-N-acetyl-1,3- beta-D-galactosaminylproteoglycan + UDP in the cytosol. Udp-N-Acetyl-D-Galactosamine:D-Glucuronyl-N-Acetyl-1,3-Beta-D-Galactosaminylproteoglycan Beta-1,4-N-Acetylgalactosaminyltransferase (EC 2.4.1.175), encoded by ifl:C1H71_08995.
- N-Acetyl-beta-D-galactosaminyl-(1->4)-beta-D- glucuronosylproteoglycan + UDPglucuronate <-> beta-D-Glucuronosyl-(1->3)-N-acetyl-beta-D-galactosaminyl-(1->4)- beta-D-glucuronosylproteoglycan + UDP in the cytosol. Alpha-D-Glucuronate:N-Acetyl-Beta-D-Galactosaminyl-(1->4)-Beta-D-Glucuronosyl-Proteoglycan 3-Beta-Glucuronosyltransferase (EC 2.4.1.226), encoded by ifl:C1H71_08995.
- Citrate <-> Isocitrate in the cytosol. Aconitate Hydratase, Glyoxysome (EC 4.2.1.3), encoded by ngo:NGO1231 or teh:GKE56_06100 or afa:UZ73_16120.
- Monocarboxylic acid amide + H2O <-> NH3 + Carboxylic acid in the cytosol. Monocarboxylic acid amide amidohydrolase (EC 3.5.1.4), encoded by vei:Veis_0353.
- H2S + 3 H2O + NADP <-> NADPH + 5 H+ + Sulfite in the cytosol. Hydrogen Sulfide Nadp Oxidoreductase, encoded by ngk:NGK_1003 or nla:NLA_9880 or sse:Ssed_3767 or ngk:NGK_1002 or rpc:RPC_0660 or bmyc:DJ92_1849 or ngk:NGK_1000.
- H2S2O3 + O-Acetyl-L-serine + trdrd <-> Acetate + H+ + Sulfite + L-Cysteine + trdox in the cytosol. O3-Acetyl-L-serine acetate-lyase (adding hydrogen sulfide) (EC 2.5.1.47, 2.5.1.49), encoded by ngo:NGO0340 or pfla:Pflav_073950 or salo:EF888_15515.
- tRNA with a 3' cytidine + CTP <-> tRNA with a 3' CC + PPi + H+ in the cytosol. CTP:tRNA cytidylyltransferase (EC 2.7.7.72), encoded by bbat:Bdt_1797 or ngo:NGO0763.
- tRNA with a 3' CC + ATP <-> tRNA with a 3' CCA end + PPi + H+ in the cytosol. ATP:tRNA adenylyltransferase (EC 2.7.7.72), encoded by bbat:Bdt_1797 or ngo:NGO0763.
- 2 H+ + 2 Reducedferredoxin <-> H2 + 2 Oxidizedferredoxin in the cytosol. (FeFe)-hydrogenase (EC 1.12.7.2, 1.12.99.-), encoded by emi:Emin_1130 or thg:TCELL_1277.
- CO2 + H+ + Succinyl-CoA + Reducedferredoxin <-> CoA + 2-Oxoglutarate + Oxidizedferredoxin in the cytosol. 2-oxoglutarate synthase (EC 1.2.7.3), encoded by vdi:Vdis_2275.
- 10 H+ + 5 2-C-methyl-D-erythritol2-4-cyclodiphosphate + 2 Reducedferredoxin <-> 5 H2O + 5 1-Hydroxy-2-methyl-2-butenyl 4-diphosphate + 2 Oxidizedferredoxin in the cytosol. E 4 Hydroxy 3 Methylbut 2 En 1 Yl Diphosphate Oxidized Ferredoxin Oxidoreductase Hydrating, no gene assigned.
- Vitamin K + NADH + H+ <-> Reduced Vitamin K + NAD in the cytosol. NADH:(quinone-acceptor) oxidoreductase (EC 1.6.5.2), encoded by meth:MBMB1_1731 or esj:SJ05684_b55300 or dat:HRM2_16600.
- 2 GTP <-> cdiGMP + 2 PPi + 2 H+ in the cytosol. Pled (EC 2.7.7.65), encoded by ccro:CMC5_062170 or pep:AQ505_20000.
- H2O + Adenosine 3-5-bisphosphate -> Phosphate + AMP in the cytosol. 3'(2'),5'-BISPHOSPHATE-NUCLEOTIDASE-RXN (EC 3.1.3.7), encoded by ngo:NGO0081 or dal:Dalk_2742.
- [Protein]-L-serine + UDP-N-acetylglucosamine <-> [Protein]-3-O-(N-acetyl-D-glucosaminyl)-L-serine + UDP in the cytosol. UDP-N-acetyl-D-glucosamine:protein-O-beta-N-acetyl-D-glucosaminyl transferase (EC 2.4.1.255), encoded by app:CAP2UW1_1847.
- O2 + 4 H+ + 4 Cytochrome c2+ <-> 2 H2O + 4 Cytochrome c3+ in the cytosol. Cytochrome C Oxidase (EC 1.7.2.1, 1.9.3.1), encoded by vim:GWK91_14365 or hhy:Halhy_4875 or sdn:Sden_3517 or abs:AZOBR_p440047.
- 3 O2 + 12 H+ + 4 Cytochrome c2+ <-> 6 H2O + 4 Cytochrome c3+ in the cytosol. Ferrocytochrome C Oxygen Oxidoreductase, no gene assigned.
- Base Q + tRNA guanine <-> tRNA queuine + Guanine in the cytosol. tRNA-guanine:queuine tRNA-ribosyltransferase (EC 2.4.2.29), encoded by psf:PSE_3210 or ngo:NGO0294.
- H2O + 2 NAD + L-Histidinol <-> 2 NADH + 3 H+ + L-Histidine in the cytosol. Histidinol dehydrogenase (EC 1.1.1.23), encoded by ngo:NGO1240.
- NAD + 4-(Phosphonooxy)-threonine -> NADH + CO2 + 3-Amino-2-oxopropyl phosphate in the cytosol. 4-(phosphonooxy)threonine:NAD oxidoreductase (EC 1.1.1.262), encoded by ngo:NGO1786.
- Se-Methylselenocysteine + (5-L-Glutamyl)-peptide <-> 5-L-Glutamyl-Se-methylselenocysteine + Peptide in the cytosol. (5-L-Glutamyl)-Peptide:Se-Methylselenocysteine 5-Glutamyltransferase (EC 2.3.2.2), encoded by ngk:NGK_0941.
- Leukotriene C4 + H2O <-> LTD4 + 2-Aminoglutaric acid in the cytosol. gamma-glutamyltranspeptidase family protein (EC 2.3.2.2), encoded by ngk:NGK_0941.
- 2-Aminoglutaric acid + H+ + L-3-Cyanoalanine -> gamma-Glutamyl-3-aminopropiononitrile + H2O + CO2 in the cytosol. Gamma Glutamyl Beta Aminopropiononitrile Amidohydrolase, encoded by ngk:NGK_0941.
- O2 + L-Malate -> H2O2 + Oxaloacetate in the cytosol. Malate Oxidase (EC 1.1.3.3), encoded by acti:UA75_05545 or art:Arth_2549 or ngo:NGO1980.
- S-Adenosyl-L-methionine + 2 S + Protein N6-(octanoyl)lysine <-> Protein N6-(lipoyl)lysine + L-Methionine + H+ + 5'-Deoxyadenosine in the cytosol. Protein N6 Octanoyl Lysine Sulfur Sulfurtransferase, encoded by ngo:NGO0793.
- H2O2 + Methanol -> Formaldehyde + 2 H2O in the cytosol. Methanol Hydrogen Peroxide Oxidoreductase (EC 1.11.1.21, 1.11.1.6, 1.11.1.7), encoded by ngo:NGO1767.
- Plastoquinol-9 + 2 Oxidized plastocyanin <-> Plastoquinone A + 2 Reduced plastocyanin + 2 H+ in the cytosol. Plastoquinol:oxidized-plastocyanin oxidoreductase (EC 1.10.9.1), encoded by syw:SYNW1841.
- Plastoquinol-1 + 2 Oxidized plastocyanin <-> Plastoquinone-1 + 2 H+ + 2 Reduced plastocyanin in the cytosol. Plastoquinol:oxidized-plastocyanin oxidoreductase (EC 1.10.9.1), encoded by syw:SYNW1841.
- H2O + ATP + Selenomethionine <-> Se-Adenosylselenomethionine + Phosphate + PPi + H+ in the cytosol. Atp:L-Selenomethione S-Adenosyltransferase (EC 2.5.1.6), encoded by ngo:NGO0106.
- 1,2-Diacyl-sn-glycerol ditetradecanoyl + ATP <-> 1,2-ditetradecanoyl-sn-glycerol 3-phosphate + ADP in the cytosol. diacylglycerol kinase (n-C14:0) (EC 2.7.1.107), no gene assigned.
- CDP-1,2-ditetradecanoylglycerol + H2O <-> CMP + H+ + 1,2-ditetradecanoyl-sn-glycerol 3-phosphate in the cytosol. CDP-Diacylglycerol pyrophostatase (n-C14:0) (EC 3.6.1.26), no gene assigned.
- 1-tetradecanoyl-sn-glycerol 3-phosphate + H+ + Myristoyl-ACP <-> 1,2-ditetradecanoyl-sn-glycerol 3-phosphate + ACP in the cytosol. 1-tetradecanoyl-sn-glycerol 3-phosphate O-acyltransferase (n-C14:0) (EC 2.3.1.51), no gene assigned.
- Glycerol-3-phosphate + Myristoyl-ACP <-> ACP + 1-tetradecanoyl-sn-glycerol 3-phosphate in the cytosol. glycerol-3-phosphate acyltransferase (C14:0) (EC 2.3.1.15), no gene assigned.
- O2 + 2 Nitrite -> 2 Nitrate + 2 H+ in the cytosol. nitrite oxidase, no gene assigned.
- 0.005 Mn2+ + 0.005 Na+ + 0.005 K+ + 0.005 BIOT + 0.005 PAN + 0.005 Pyridoxol + 0.005 Folate + 0.005 Nicotinamide + 0.005 ABEE + 0.005 Riboflavin + 0.005 Thiamin + 0.005 Co2+ + 0.005 Mg + 0.005 Ca2+ + 0.005 Fe2+ + 0.005 Cl- + 0.005 Acetyl-CoA + 0.0005 CoA + 0.0005 FAD + 0.005 NAD + 0.005 NADH + 0.005 NADP + 0.005 NADPH + 0.005 ATP + 0.005 ADP + 0.5 Phosphate + 0.005 PPi + 0.005 GTP + 0.005 GDP -> Cofactor Pool in the cytosol. Cofactor Pool, no gene assigned.
- 1,2-Diacyl-sn-glycerol dihexadecanoyl + ATP <-> 1,2-dihexadecanoyl-sn-glycerol 3-phosphate + ADP in the cytosol. diacylglycerol kinase (n-C16:0) (EC 2.7.1.107), no gene assigned.
- H2O + 1,2-dihexadecanoyl-sn-glycerol 3-phosphate <-> 2-hexadecanoyl-sn-glycerol 3-phosphate + H+ + Palmitate in the cytosol. Phospholipase A1 (phosphatidate, n-C16:0) (periplasm) (EC 3.1.1.32), no gene assigned.
- H2O + 2-hexadecanoyl-sn-glycerol 3-phosphate <-> 2 H+ + Glycerol-3-phosphate + Palmitate in the cytosol. Lysophospholipase L2 (2-acylglycerophosphotidate, n-C16:0) (EC 3.1.1.5), no gene assigned.
- 2-octadecanoyl-sn-glycerol 3-phosphate + H2O <-> ocdca + 2 H+ + Glycerol-3-phosphate in the cytosol. Lysophospholipase L2 (2-acylglycerophosphotidate, n-C18:0) (EC 3.1.1.5), no gene assigned.
- Glycerol-3-phosphate + ALPHA-D-GLUCOSE <-> Glycerol + 6-O-phosphonato-alpha-D-glucopyranose in the cytosol. sn-Glycerol-3-phosphate:D-glucose 6-phosphotransferase (EC 2.7.1.142), no gene assigned.
- 2 Phosphatidylglycerol dioctadecanoyl <-> Glycerol + cardiolipin tetraoctadecanoyl in the cytosol. cardiolipin synthase (periplasmic, n-C18:0), no gene assigned.
- cardiolipin tetraoctadecanoyl + H2O <-> Phosphatidylglycerol dioctadecanoyl + 1,2-dioctadecanoyl-sn-glycerol 3-phosphate in the cytosol. cardiolipin hydrolase (periplasm, n-C18:0), no gene assigned.
- 1,2-dioctadecanoyl-sn-glycerol 3-phosphate + H2O <-> H+ + ocdca + 2-octadecanoyl-sn-glycerol 3-phosphate in the cytosol. Phospholipase A1 (phosphatidate, n-C18:0) (periplasm) (EC 3.1.1.32), no gene assigned.
- 0.005 Phosphatidylglycerophosphate ditetradecanoyl + 0.005 Phosphatidylglycerophosphate dihexadecanoyl + 0.005 Phosphatidylglycerol dioctadecanoyl + 0.005 Diglucosyl-1,2 dipalmitoylglycerol + 0.005 Diglucosyl-1,2 dimyristoylglycerol + 0.005 Monoglucosyl-1,2 dipalmitoylglycerol + 0.005 Monoglucosyl-1,2 dimyristoylglycerol -> Lipid in the cytosol. Lipid composition, no gene assigned.
- NADP + 6-O-phosphonato-alpha-D-glucopyranose <-> NADPH + H+ + 6-phospho-D-glucono-1-5-lactone in the cytosol. Glucose 6-Phosphate Dehydrogenase (G6P-A) (EC 1.1.1.49), encoded by ngo:NGO0715.
- CDP-1,2-dihexadecanoylglycerol + Glycerol-3-phosphate <-> Phosphatidylglycerophosphate dihexadecanoyl + CMP in the cytosol. Phosphatidylglycerol synthase (n-C16:0) (EC 2.7.8.5), no gene assigned.
- Glycerol-3-phosphate + CDP-1,2-ditetradecanoylglycerol <-> Phosphatidylglycerophosphate ditetradecanoyl + CMP in the cytosol. Phosphatidylglycerol synthase (n-C14:0) (EC 2.7.8.5), no gene assigned.
- CDP-1,2-dihexadecanoylglycerol + H2O <-> CMP + H+ + 1,2-dihexadecanoyl-sn-glycerol 3-phosphate in the cytosol. CDP-Diacylglycerol pyrophostatase (n-C16:0) (EC 3.6.1.26), no gene assigned.
- 7 NADH + PPi + AMP + 8 Acetyl-CoA + 8 H+ + 7 FADH2 -> 7 H2O + ATP + 7 NAD + 8 CoA + 7 FAD + Palmitate in the cytosol. Fatty acid oxidation (n-C16:0), no gene assigned.
- ATP + NH3 + L-Aspartate -> L-Asparagine + ADP + Phosphate + H+ in the cytosol. L-Aspartate:ammonia ligase (ADP-forming) (EC 6.3.1.4), no gene assigned.
- dATP + 0.5 dCTP + TTP + 0.5 dGTP + 4 ATP + H2O -> DNA replication + 4 ADP + 4 Phosphate + PPi in the cytosol. DNA replication, no gene assigned.
- UDP-glucose + 1,2-Diacyl-sn-glycerol dihexadecanoyl <-> UDP + Monoglucosyl-1,2 dipalmitoylglycerol in the cytosol. palmitoyl-UDP-glucosyltransferase (monoglucosyl), no gene assigned.
- Monoglucosyl-1,2 dipalmitoylglycerol + UDP-glucose <-> Diglucosyl-1,2 dipalmitoylglycerol + UDP in the cytosol. palmitoyl-UDP-glucosyltransferase (diglucosyl), no gene assigned.
- 0.5 CTP + 0.5 UTP + 2 ATP + 0.5 GTP + H2O -> RNA transcription + 2 ADP + 2 Phosphate + PPi in the cytosol. RNA transcription, no gene assigned.
- UDP-glucose + 1,2-Diacyl-sn-glycerol ditetradecanoyl <-> UDP + Monoglucosyl-1,2 dimyristoylglycerol in the cytosol. myristoyl-UDP-glucosyltransferase (monoglucosyl), no gene assigned.
- Monoglucosyl-1,2 dimyristoylglycerol + UDP-glucose <-> Diglucosyl-1,2 dimyristoylglycerol + UDP in the cytosol. myristoyl-UDP-glucosyltransferase (diglucosyl), no gene assigned.
- H2O [extracellular] + ATP [cytosol] + 2 K+ [extracellular] + 3 Na+ [extracellular] <-> ADP [cytosol] + Phosphate [cytosol] + H+ [cytosol] + 2 K+ [cytosol] + 3 Na+ [cytosol]. Sodium Pump (EC 3.6.3.9, 7.2.2.l), no gene assigned.
- Carboxybiotin-carboxyl-carrier protein + Acetyl-CoA <-> Malonyl-CoA + Holo-[carboxylase] in the cytosol. Acetyl-Coa Carboxylase (Biotin-Dependent) (EC 6.4.1.2), encoded by ngo:NGO0821 or ngo:NGO0249.
- 16 NADPH + Acetyl-CoA + 23 H+ + 8 Malonyl-CoA -> 7 H2O + 16 NADP + 9 CoA + 8 CO2 + ocdca in the cytosol. B-Ketoacyl Synthetase (Octadecanoate), no gene assigned.
- ATP + H2CO3 + Holo-[carboxylase] <-> ADP + Phosphate + H+ + Carboxybiotin-carboxyl-carrier protein in the cytosol. biotin carboxylase (EC 6.3.4.14), encoded by ngo:NGO0044.

Genes: hpar:AL518_20325, tah:SU86_006525, step:IC006_1623, nmq:NMBM04240196_1205, ngo:NGO0562, ngk:NGK_0874, nme:NMB0336, aqs:DKK66_00210, std:SPPN_10495, mro:MROS_1678, ngo:NGO1716, ret:RHE_CH00029, nmz:NMBNZ0533_0083, ngo:NGO1896, mbas:ALGA_1254, dwd:DSCW_07450, rli:RLO149_c011420, top:TOPB45_0428, ngk:NGK_1784, roc:HF520_02550, lje:BUE77_07795, ngo:NGO0059, taz:TREAZ_1731, rpa:RPA0753, sno:Snov_3279, brk:CWS35_01960, pmob:HG718_01310, ngk:NGK_1858, rxy:Rxyl_1354, ngo:NGO1214, met:M446_4990, rub:GBA63_11955, ngo:NGO1236, nme:NMB1576, ifl:C1H71_08995, ngo:NGO1231, teh:GKE56_06100, afa:UZ73_16120, vei:Veis_0353, ngk:NGK_1003, nla:NLA_9880, sse:Ssed_3767, ngk:NGK_1002, rpc:RPC_0660, bmyc:DJ92_1849, ngk:NGK_1000, ngo:NGO0565, bbat:Bdt_1797, ngo:NGO0763, emi:Emin_1130, thg:TCELL_1277, sta:STHERM_c19760, meth:MBMB1_1731, esj:SJ05684_b55300, dat:HRM2_16600, ccro:CMC5_062170, pep:AQ505_20000, ngo:NGO0081, dal:Dalk_2742, app:CAP2UW1_1847, vim:GWK91_14365, hhy:Halhy_4875, sdn:Sden_3517, abs:AZOBR_p440047, ngo:NGO0821, ngo:NGO0249, psf:PSE_3210, ngo:NGO0294, ngo:NGO0340, pfla:Pflav_073950, salo:EF888_15515, ngo:NGO1240, ngo:NGO1786, ngk:NGK_0941, ngo:NGO0715, acti:UA75_05545, art:Arth_2549, ngo:NGO1980, ngo:NGO0793, vdi:Vdis_2275, ngo:NGO1767, syw:SYNW1841, ngo:NGO0044, ngo:NGO0106